Lysine metabolism in Streptococcus mutans TCI 239
Subsystem of AGORA2 Streptococcus mutans TCI 239, a genome-scale metabolic model of Streptococcus mutans TCI 239, version 2.01. It holds 11 reactions and 11 genes.

reaction | equation | compartment | EC | gene rule | PMID
Lysine biosynthesis AAA pathway 2/AcetylCoA to Lysine | N2-Acetyl-L-aminoadipyl-delta-phosphate + NADPH => N2-Acetyl-L-aminoadipate semialdehyde + NADP+ + phosphate | cytosol | - | I6L88_RS04405 [WP_002263802.1] or KAK_RS0104420 | -
Acetyl-L,L-diaminopimelate aminotransferase | 2-Oxoglutarate + N6-Acetyl-LL-2,6-diaminoheptanedioate <=> N Acetyl L 2 amino 6 oxopimelate + L-glutamate | cytosol | 2.6.1.- | KAK_RS0100140 | -
N6-(L-1,3-Dicarboxypropyl)-L-lysine:NAD+ oxidoreductase | H2O + NAD+ + L-saccharopinate(1-) <=> L-allysine + L-glutamate + H+ + NADH | cytosol | - | WP_019313648.1 | -
N2-(D-1-carboxylethyl)-L-lysine:NADP+ oxidoreductase (L-lysine-forming) | H2O + Lysopine + NADP+ <=> H+ + L-lysine + NADPH + Pyruvate | cytosol | - | proC [WP_002267840.1] or KAK_RS0108710 | -
dihydrodipicolinate synthase | L-Aspartate 4-semialdehyde + Pyruvate => 2,3-Dihydrodipicolinate + 2 H2O + H+ | cytosol | 4.3.3.7 | - | -
dihydrodipicolinate reductase (NADPH) | 2,3-Dihydrodipicolinate + H+ + NADPH => NADP+ + 2,3,4,5-Tetrahydrodipicolinate | cytosol | 1.3.1.26 | WP_002268851.1 | -
2,3,4,5-Tetrahydrodipicolinate:NAD+ oxidoreductase | NAD+ + 2,3,4,5-Tetrahydrodipicolinate <=> 2,3-Dihydrodipicolinate + H+ + NADH | cytosol | - | WP_002268851.1 | -
N-acetyl-L,L-diaminopimelate deacetylase irreversible | H2O + N6-Acetyl-LL-2,6-diaminoheptanedioate => LL-2,6-Diaminoheptanedioate + Acetate | cytosol | - | KAK_RS0101310 | -
diaminopimelate epimerase | LL-2,6-Diaminoheptanedioate <=> meso-2,6-Diaminoheptanedioate | cytosol | 5.1.1.7 | I6L88_RS05240 [WP_002261952.1] | -
diaminopimelate decarboxylase | meso-2,6-Diaminoheptanedioate + H+ => CO2 + L-lysine | cytosol | 4.1.1.20 | WP_002262554.1 or KAK_RS0107680 | -
L-2-Amino-6-oxopimelate conversion to 2,3,4,5-Tetrahydrodipicolinate (spontaneous) | L-2-Amino-6-oxopimelate => H2O + H+ + 2,3,4,5-Tetrahydrodipicolinate | cytosol | - | - | -